KBase model GCF_000626635.1: Porphyrin and chlorophyll metabolism
Organism: Draconibacterium orientale
30 reactions and 23 genes.
The model file names no subsystems; reactions are grouped by the subsystem or pathway that their identifiers have in BiGG, VMH, KEGG or MetaCyc, so a group may be only a fragment of its pathway.

- 4 H+ + UroporphyrinogenI ⇌ 4 CO2 + CoproporphyrinogenI in the cytosol. Uroporphyrinogen I carboxy-lyase (EC 4.1.1.37), encoded by FH5T_RS12070. KEGG R04972.
- S-Adenosyl-L-methionine + Cobalt-precorrin 4 ⇌ S-Adenosyl-homocysteine + H+ + Cobalt-precorrin 5 in the cytosol. cobalt-precorrin-4 methyltransferase (EC 2.1.1.133), encoded by FH5T_RS00415. KEGG R05810.
- S-Adenosyl-L-methionine + Precorrin 4 ⇌ S-Adenosyl-homocysteine + H+ + Precorrin 5 in the cytosol. S-adenosyl-L-methionine:precorrin-4 C11 methyltransferase (EC 2.1.1.133), encoded by FH5T_RS00415. KEGG R05181.
- ATP + H+ + Cob(I)yrinate diamide ⇌ Triphosphate + Adenosyl cobyrinate diamide in the cytosol. ATP:cob(I)yrinic acid-a,c-diamide Cobeta-adenosyltransferase (EC 2.5.1.17), encoded by FH5T_RS07270 and FH5T_RS14090. KEGG R05220.
- ATP + H+ + Cobinamide ⇌ Triphosphate + Adenosyl cobinamide in the cytosol. ATP:cobinamide Cobeta-adenosyltransferase (EC 2.5.1.17), encoded by FH5T_RS14090 and FH5T_RS07270. KEGG R07268.
- ATP + Adenosyl cobinamide ⇌ ADP + H+ + Adenosyl cobinamide phosphate in the cytosol. Adenosyl cobinamide kinase (EC 2.7.1.156), encoded by FH5T_RS13040. KEGG R05221.
- ATP + (R)-1-Aminopropan-2-yl phosphate + Adenosylcobyric acid ⇌ ADP + Phosphate + H+ + Adenosyl cobinamide phosphate in the cytosol. adenosylcobyric acid:(R)-1-aminopropan-2-yl phosphate ligase (EC 6.3.1.10), encoded by FH5T_RS00450. KEGG R06529.
- GTP + Adenosyl cobinamide phosphate ⇌ PPi + H+ + Adenosylcobinamide-GDP in the cytosol. Adenosyl cobinamide phosphate guanyltransferase (EC 2.7.7.62), encoded by FH5T_RS13040. KEGG R05222.
- alpha-Ribazole + Adenosylcobinamide-GDP ⇌ H+ + GMP + Calomide in the cytosol. Adenosylcobalamin 5'-phosphate synthase (EC 2.7.8.26), encoded by FH5T_RS13050. KEGG R05223.
- GTP + Adenosyl cobinamide ⇌ GDP + H+ + Adenosyl cobinamide phosphate in the cytosol. rxn04413 (EC 2.7.1.156), encoded by FH5T_RS13040. KEGG R06558.
- ATP + 1-Aminopropan-2-ol + Adenosylcobyric acid ⇌ ADP + Phosphate + H+ + Adenosyl cobinamide in the cytosol. adenosylcobyric acid:(R)-1-aminopropan-2-ol ligase (ADP-forming) (EC 6.3.1.10), encoded by FH5T_RS00450. KEGG R07302.
- 4 H2O + 4 ATP + 4 L-Glutamine + Adenosyl cobyrinate diamide ⇌ 4 ADP + 4 Phosphate + 4 L-Glutamate + 4 H+ + Adenosylcobyric acid in the cytosol. adenosylcobyric acid synthase (glutamine-hydrolysing) (EC 6.3.5.10), encoded by FH5T_RS00460. KEGG R05225.
- ATP + L-Glutamate + tRNA-Glu → PPi + AMP + H+ + L-Glutamyl-tRNA-Glu in the cytosol. L-Glutamate:tRNA(Glu) ligase (AMP-forming) (EC 6.1.1.17, 6.1.1.24), encoded by FH5T_RS08310. KEGG R05578.
- NADPH + H+ + L-Glutamyl-tRNA-Glu ⇌ NADP + L-Glutamate1-semialdehyde + tRNA-Glu in the cytosol. L-glutamate-semialdehyde: NADP+ oxidoreductase(L-glutamyl-tRNA(Glu)-forming) (EC 1.2.1.70), encoded by FH5T_RS12090. KEGG R04109.
- 5-Aminolevulinate ⇌ L-Glutamate1-semialdehyde in the cytosol. (S)-4-Amino-5-oxopentanoate 4,5-aminomutase (EC 5.4.3.8), encoded by FH5T_RS12075 and FH5T_RS01590. KEGG R02272.
- 2 5-Aminolevulinate → 2 H2O + H+ + Porphobilinogen in the cytosol. 5-aminolevulinate hydro-lyase (adding 5-aminolevulinate and cyclizing; porphobilinogen-forming) (EC 4.2.1.24), encoded by FH5T_RS12080. KEGG R00036.
- H2O + 4 Porphobilinogen → 4 NH3 + Hydroxymethylbilane in the cytosol. porphobilinogen:(4-[2-carboxyethyl]-3-[carboxymethyl]pyrrol-2-yl)methyltransferase (hydrolysing) (EC 2.5.1.61, 4.3.1.8), no gene assigned. KEGG R00084.
- Hydroxymethylbilane → H2O + UroporphyrinogenIII in the cytosol. Hydroxymethylbilane hydro-lyase(cyclizing) (EC 4.2.1.75), no gene assigned. KEGG R03165.
- 4 H+ + UroporphyrinogenIII ⇌ 4 CO2 + CoproporphyrinogenIII in the cytosol. Uroporphyrinogen-III carboxy-lyase (EC 4.1.1.37), encoded by FH5T_RS12070. KEGG R03197.
- 2 S-Adenosyl-L-methionine + CoproporphyrinogenIII ⇌ 2 CO2 + 2 L-Methionine + ProtoporphyrinogenIX + 2 5'-Deoxyadenosine in the cytosol. coproporphyrinogen-III:S-adenosyl-L-methionine oxidoreductase(decarboxylating) (EC 1.3.98.3, 1.3.99.22), encoded by FH5T_RS07545. KEGG R06895.
- 3 O2 + 2 ProtoporphyrinogenIX ⇌ 6 H2O + 2 Protoporphyrin in the cytosol. Protoporphyrinogen-IX:oxygen oxidoreductase (EC 1.3.3.4), encoded by FH5T_RS07540. KEGG R03222.
- Protoporphyrin + Fe2+ ⇌ Heme + 2 H+ in the cytosol. protoheme ferro-lyase (protoporphyrin-forming) (EC 4.99.1.1), encoded by FH5T_RS07535. KEGG R00310.
- H2O + Heme + Farnesyldiphosphate ⇌ PPi + H+ + hemeO in the cytosol. protoheme IX farnesyltransferase (EC 2.5.1.-), encoded by FH5T_RS09325. KEGG R07411.
- O2 + 2 H+ + CoproporphyrinogenIII → 2 H2O + 2 CO2 + ProtoporphyrinogenIX in the cytosol. Coproporphyrinogen:oxygen oxidoreductase(decarboxylating) (EC 1.3.3.3), no gene assigned. KEGG R03220.
- H+ + L-Threonine phosphate → CO2 + (R)-1-Aminopropan-2-yl phosphate in the cytosol. L-threonine-O-3-phosphate carboxy-lyase (EC 4.1.1.81), encoded by FH5T_RS11650 and FH5T_RS00455. KEGG R06530.
- O2 + 4 H+ + 4 Fe2+ ⇌ 2 H2O + 4 fe3 in the cytosol. Fe(II):oxygen oxidoreductase (EC 1.16.3.1), encoded by FH5T_RS00720. KEGG R00078.
- Nicotinate ribonucleotide + Dimethylbenzimidazole ⇌ H+ + Niacin + alpha-Ribazole 5'-phosphate in the cytosol. Nicotinate-nucleotide:dimethylbenzimidazole phospho-D-ribosyltransferase (EC 2.4.2.21), encoded by FH5T_RS00445 and FH5T_RS13045. KEGG R04148.
- H2O + alpha-Ribazole 5'-phosphate → Phosphate + alpha-Ribazole in the cytosol. alpha-ribazole 5-phosphate phosphatase (EC 3.1.3.73), encoded by FH5T_RS13055. KEGG R04594.
- NAD + Precorrin 2 → NADH + 2 H+ + Sirohydrochlorin in the cytosol. S-Adenosyl-L-methionine:uroporphyrin-III C-methyltransferase (EC 1.3.1.76), no gene assigned. KEGG R03947.
- Sirohydrochlorin + Fe2+ → 2 H+ + Siroheme in the cytosol. S-Adenosyl-L-methionine:uroporphyrin-III C-methyltransferase (EC 4.99.1.4), no gene assigned. KEGG R02864.